# Phosphatidylcholine/Phosphatidylethanolamine Biosynthesis PC(18:1(11Z)/22:0) | PE(18:1(11Z)/22:0) (SMP0100340, PW101368)

Organism: Drosophila melanogaster
Category: Metabolite Pathway / Metabolic

## Description
Phosphatidylcholines (PC) are a class of phospholipids that incorporate a phosphocholine headgroup into a diacylglycerol backbone. They are the most abundant phospholipid in eukaryotic cell membranes and has both structural and signalling roles. In eukaryotes, there exist two phosphatidylcholine biosynthesis pathways: the Kennedy pathway and the methylation pathway. The Kennedy pathway begins with the direct phosphorylation of free choline into phosphocholine followed by conversion into CDP-choline and subsequently phosphatidylcholine. It is the major synthesis route in animals. In the visualization, all enzymes that are dark green in colour are membrane-localized. The first reaction of the Kennedy pathway involves the cytosol-localized enzyme choline/ethanolamine kinase catalyzing the conversion of choline into phosphocholine. Second, choline-phosphate cytidylyltransferase, localized to the endoplasmic reticulum membrane, catalyzes the conversion of phosphocholine to CDP-choline. Last, choline/ethanolaminephosphotransferase catalyzes phosphatidylcholine biosynthesis from CDP-choline. A parallel Kennedy pathway forms phosphatidylethanolamine from ethanolamine. Phosphatidylethanolamines (PE) are a class of phospholipids that incorporate a phosphoric acid headgroup into a diacylglycerol backbone. They are the second most abundant phospholipid in eukaryotic cell membranes, and contrary to phosphatidylcholine, they are concentrated with phosphatidylserine in the cell membrane's inner leaflet. Phosphatidylethanolamine is also synthesized from phosphatidylserine at the mitochondrial inner membrane by phosphatidylserine decarboxylase. Phosphatidylserine, itself, is synthesized using a base-exchange reaction with phosphatidylcholine. This reaction is catalyzed by phosphatidylserine synthase which is located in the endoplasmic reticulum membrane.

## Reactions and transport
1. Ethanolamine + Adenosine triphosphate => Adenosine diphosphate + Hydrogen Ion + O-Phosphoethanolamine; catalysed by Ethanolamine kinase (eas)
2. Cytidine triphosphate + O-Phosphoethanolamine => CDP-Ethanolamine + Pyrophosphate; catalysed by Phosphoethanolamine cytidylyltransferase, isoform D (Pect); EC 2.7.7.14
3. CDP-Ethanolamine + DG(18:1(11Z)/22:0/0:0) => Cytidine monophosphate + PE(18:1(11Z)/22:0); catalysed by Bb in a boxcar, isoform B (bbc)
4. Transport: PE(18:1(11Z)/22:0) [Endoplasmic Reticulum Membrane] => PE(18:1(11Z)/22:0) [Mitochondrial Inner Membrane]
5. Transport: PS(18:1(11Z)/22:0) [Endoplasmic Reticulum Membrane] => PS(18:1(11Z)/22:0) [Mitochondrial Inner Membrane]
6. PS(18:1(11Z)/22:0) => Carbon dioxide + PE(18:1(11Z)/22:0); catalysed by Phosphatidylserine decarboxylase proenzyme, mitochondrial (Pisd)
7. Choline + Adenosine triphosphate => Adenosine diphosphate + Phosphorylcholine; catalysed by CG2201, isoform E (CG2201)
8. Cytidine triphosphate + Phosphorylcholine => CDP-Choline + Pyrophosphate; catalysed by CTP:phosphocholine cytidylyltransferase 1, isoform A (Pcyt1); EC 2.7.7.15
9. DG(18:1(11Z)/22:0/0:0) + CDP-Choline => Cytidine monophosphate + Hydrogen Ion + PC(18:1(11Z)/22:0); catalysed by Bb in a boxcar, isoform B (bbc)
10. PC(18:1(11Z)/22:0) + L-Serine => Choline + PS(18:1(11Z)/22:0); catalysed by CG4825, isoform A (Pss); EC 2.7.8.-

## Proteins
CG4825, isoform A (Pss, Q9VPD3); Ethanolamine kinase (eas, P54352); CG2201, isoform E (CG2201, Q2PDP3); Phosphatidylserine decarboxylase proenzyme, mitochondrial (Pisd, Q9VCE0); CTP:phosphocholine cytidylyltransferase 1, isoform A (Pcyt1, Q7K4C7); Phosphoethanolamine cytidylyltransferase, isoform D (Pect, Q86PD6); Bb in a boxcar, isoform B (bbc, A1Z9E0)

## Metabolites
Adenosine diphosphate; Adenosine triphosphate; CDP-Choline; CDP-Ethanolamine; Carbon dioxide; Choline; Cytidine monophosphate; Cytidine triphosphate; DG(18:1(11Z)/22:0/0:0); Ethanolamine; Hydrogen Ion; L-Serine; O-Phosphoethanolamine; PC(18:1(11Z)/22:0); PE(18:1(11Z)/22:0); PS(18:1(11Z)/22:0); Phosphorylcholine; Pyrophosphate

## References
PMID 21676256, PMID 10731132, PMID 12537568, PMID 12537572, PMID 7923374